One subsystem of Lachnobacterium_bovis_C6A12_[LacbovC6A12_FD]-draft (thh32/MiMiC2), a genome-scale metabolic model of Lachnobacterium bovis C6A12: 14 reactions and 1 gene.

1. cellobiose glucohydrolase, EC 3.2.1.21
   H2O + CELB → 2 beta-D-Glucose  (cytosol)
   Genes: scaffold00002_129193_130548

2. cellobiose glucohydrolase, EC 3.2.1.21
   H2O + CELB → 2 D-Glucose  (cytosol)
   Genes: scaffold00002_129193_130548

3. beta-glucosidase (methyl-alpha-D-glucoside), EC 3.2.1.21
   H2O + alpha-Methyl-D-glucoside ⇌ D-Glucose + Methanol  (cytosol)
   Genes: scaffold00002_129193_130548

4. beta-glucosidase, EC 3.2.1.21
   H2O + beta-Methylglucoside ⇌ D-Glucose + Methanol  (cytosol)
   Genes: scaffold00002_129193_130548

5. beta-D-Glucosyl-2-coumarinate glucohydrolase, EC 3.2.1.21
   H2O + beta-D-Glucosyl-2-coumarinate → D-Glucose + 2-Coumarinate  (cytosol)
   Genes: scaffold00002_129193_130548

6. D-Glucoside glucohydrolase, EC 3.2.1.21
   H2O + D-Glucoside → D-Glucose + ROH  (cytosol)
   Genes: scaffold00002_129193_130548

7. Cyanoglycoside glucohydrolase, EC 3.2.1.21
   H2O + Cyanoglycoside → D-Glucose + Cyanohydrin  (cytosol)
   Genes: scaffold00002_129193_130548
   KEGG R04949; MetaNetX MNXR109242

8. cellobiose glucohydrolase, EC 3.2.1.21
   H2O + beta-Cellobiose → 2 beta-D-Glucose  (cytosol)
   Genes: scaffold00002_129193_130548

9. cellobiose glucohydrolase, EC 3.2.1.21
   H2O + alpha-Cellobiose → 2 ALPHA-D-GLUCOSE  (cytosol)
   Genes: scaffold00002_129193_130548

10. Cyanoglycoside glucohydrolase, EC 3.2.1.21
   H2O + Cyanoglycoside → beta-D-Glucose + Cyanohydrin  (cytosol)
   Genes: scaffold00002_129193_130548

11. Cyanoglycoside glucohydrolase, EC 3.2.1.21
   H2O + Cyanoglycoside → Cyanohydrin + ALPHA-D-GLUCOSE  (cytosol)
   Genes: scaffold00002_129193_130548

12. beta-D-Glucosyl-2-coumarinate glucohydrolase, EC 3.2.1.21
   H2O + beta-D-Glucosyl-2-coumarinate → beta-D-Glucose + 2-Coumarinate  (cytosol)
   Genes: scaffold00002_129193_130548

13. beta-D-Glucosyl-2-coumarinate glucohydrolase, EC 3.2.1.21
   H2O + beta-D-Glucosyl-2-coumarinate → 2-Coumarinate + ALPHA-D-GLUCOSE  (cytosol)
   Genes: scaffold00002_129193_130548

14. 1,4-beta-D-Glucan glucohydrolase, EC 3.2.1.21
   H2O + Cellulose → beta-D-Glucose  (cytosol)
   Genes: scaffold00002_129193_130548

Subsystem: cellulose degradation II (fungi)